One subsystem of BO (cumbof/muODE), a genome-scale metabolic model of an organism or community that the file does not name: 8 reactions and 1 gene.

- ATP + NAD => H+ + ADP + NADP in the cytosol. ATP:NAD+ 2'-phosphotransferase (EC 2.7.1.23), encoded by CP012938_1_3961. KEGG R00104; MetaNetX MNXR101882.
- NAD + NADPH <=> NADH + NADP in the cytosol. NADPH:NAD+ oxidoreductase (B-specific) (EC 7.1.1.1), no gene assigned. KEGG R00112; MetaNetX MNXR101898.
- NADH [cytosol] + NADP [cytosol] + 2 H+ [extracellular space] => 2 H+ [cytosol] + NAD [cytosol] + NADPH [cytosol]. NAD(P) transhydrogenase (periplasm) (EC 7.1.1.1), no gene assigned.
- NAD + GTP => H+ + NADP + GDP in the cytosol. NAD kinase (GTP) (EC 2.7.1.23), encoded by CP012938_1_3961.
- NAD + dATP => H+ + NADP + dADP in the cytosol. NAD kinase (dATP) (EC 2.7.1.23), encoded by CP012938_1_3961.
- NAD + dGTP => H+ + NADP + dGDP in the cytosol. NAD kinase (dGTP) (EC 2.7.1.23), encoded by CP012938_1_3961.
- NAD + dCTP => H+ + NADP + dCDP in the cytosol. NAD kinase (dCTP) (EC 2.7.1.23), encoded by CP012938_1_3961.
- NAD + TTP => H+ + NADP + dTDP in the cytosol. NAD kinase (dTTP) (EC 2.7.1.23), encoded by CP012938_1_3961.

Subsystem: NAD phosphorylation and transhydrogenation